starchdegradation in an organism or community that the file does not name
Subsystem of PlantCoreMetabolism v2.0.0 (cropsinsilico/tissue-specific-FBA-models), a genome-scale metabolic model of an organism or community that the file does not name. It holds 5 reactions.

- Pi + STARCH -> GLC-1-P in the plastid. RXN-1826:starch phosphorylase (EC 2.4.1.1), no gene assigned.
- GLC-1-P <-> GLC-6-P in the plastid. PHOSPHOGLUCMUT-RXN:|Phosphoglucomutase| (EC 5.4.2.2), no gene assigned.
- GLC-1-P <-> GLC-6-P in the cytoplasm. PHOSPHOGLUCMUT-RXN:|Phosphoglucomutase| (EC 5.4.2.2), no gene assigned.
- 2 STARCH + H2O -> MALTOSE in the plastid. RXN-1827:NIL (EC 3.2.1.2), no gene assigned.
- H2O + MALTOSE -> 2 beta-D-Glucose in the plastid. RXN-2141:NIL (EC 3.2.1.20), no gene assigned.